Alternate Carbon Metabolism in an organism or community that the file does not name
Subsystem of NT5008 (franciscozorrilla/melanie_screen_GEMs), a genome-scale metabolic model of an organism or community that the file does not name. It holds 129 reactions and 81 genes.
The model file names no subsystems; reactions are grouped by the subsystem or pathway that their identifiers have in BiGG, VMH, KEGG or MetaCyc, so a group may be only a fragment of its pathway.

1. Arabinose-5-phosphate isomerase (A5PISO), EC 5.3.1.13
   D-Ribulose 5-phosphate <=> D-Arabinose 5-phosphate  (cytosol)
   Genes: NZ_AAXG02000010_1_256

2. Alpha-amylase (periplasm) (AAMYLpp)
   1,4-alpha-D-glucan => Maltohexaose  (periplasm)

3. Arbutin 6-phosphate glucohydrolase (AB6PGH), EC 3.2.1.86
   Arbutin 6-phosphate + H2O => D-Glucose 6-phosphate + Hydroquinone  (cytosol)
   Genes: NZ_AAXG02000029_1_3

4. Fructoselysine phosphate deglycase (FRULYSDG)
   Fructoselysine Phosphate + H2O <=> D-Glucose 6-phosphate + L-Lysine  (cytosol)

5. Phosphoglucomutase (PGMT), EC 5.4.2.5
   D-Glucose 1-phosphate <=> D-Glucose 6-phosphate  (cytosol)
   Genes: NZ_AAXG02000001_1_84 or NZ_AAXG02000012_1_156 or NZ_AAXG02000032_1_194

6. N-acetylmuramate 6-phosphate hydrolase (ACM6PH), EC 4.2.1.126
   N-acetylmuramate 6-phosphate + H2O => N-Acetyl-D-glucosamine 6-phosphate + D-Lactate  (cytosol)
   Genes: NZ_AAXG02000010_1_133

7. N-acetylglucosamine-6-phosphate deacetylase (AGDC), EC 3.5.1.25
   N-Acetyl-D-glucosamine 6-phosphate + H2O => Acetate + D-Glucosamine 6-phosphate  (cytosol)
   Genes: NZ_AAXG02000032_1_265

8. Glucosamine-6-phosphate deaminase (G6PDA), EC 3.5.99.6
   D-Glucosamine 6-phosphate + H2O => D-Fructose 6-phosphate + Ammonium  (cytosol)
   Genes: NZ_AAXG02000010_1_137

9. D-fructose 6-phosphate phosphatase (F6PP)
   D-Fructose 6-phosphate + H2O => D-Fructose + Phosphate  (cytosol)
   Genes: NZ_AAXG02000016_1_123

10. Hexokinase (D-fructose:ATP) (HEX7), EC 2.7.1.4
   ATP + D-Fructose => ADP + D-Fructose 6-phosphate + H+  (cytosol)
   Genes: NZ_AAXG02000004_1_126

11. Mannitol-1-phosphate 5-dehydrogenase (M1PD), EC 1.1.1.17
   D-Mannitol 1-phosphate + NAD+ <=> D-Fructose 6-phosphate + H+ + NADH  (cytosol)

12. Mannose-6-phosphate isomerase (MAN6PI), EC 5.3.1.8
   D-Mannose 6-phosphate <=> D-Fructose 6-phosphate  (cytosol)
   Genes: NZ_AAXG02000006_1_118

13. Sorbitol-6-phosphate dehydrogenase (SBTPD), EC 1.1.1.140
   NAD+ + D-Sorbitol 6-phosphate <=> D-Fructose 6-phosphate + H+ + NADH  (cytosol)

14. Xylose isomerase (XYLI2), EC 5.3.1.5
   D-Glucose <=> D-Fructose  (cytosol)

15. N-acetylmannosamine 6-phosphate epimerase (AMANAPEr), EC 5.1.3.9
   N-Acetyl-D-mannosamine 6-phosphate <=> N-Acetyl-D-glucosamine 6-phosphate  (cytosol)

16. Alcohol dehydrogenase (glycerol) (ALCD19), EC 1.1.1.72
   D-Glyceraldehyde + H+ + NADH <=> Glycerol + NAD+  (cytosol)
   Genes: NZ_AAXG02000042_1_42

17. Glycerol dehydrogenase (GLYCDx), EC 1.1.1.6
   Glycerol + NAD+ => Dihydroxyacetone + H+ + NADH  (cytosol)
   Genes: NZ_AAXG02000002_1_6

18. Dihydroxyacetone phosphotransferase (DHAPT), EC 2.7.1.121
   Dihydroxyacetone + Phosphoenolpyruvate => Dihydroxyacetone phosphate + Pyruvate  (cytosol)
   Genes: (NZ_AAXG02000010_1_130 and NZ_AAXG02000032_1_243) or (NZ_AAXG02000006_1_123 and NZ_AAXG02000010_1_130 and NZ_AAXG02000032_1_243)

19. Alkaline phosphatase (ALKP), EC 3.1.3.2
   Dihydroxyacetone phosphate + H2O => Dihydroxyacetone + Phosphate  (cytosol)
   Genes: NZ_AAXG02000032_1_147

20. Glycerol-3-phosphate dehydrogenase (NADP) (G3PD2), EC 1.1.1.94
   Glycerol 3-phosphate + NADP+ <=> Dihydroxyacetone phosphate + H+ + NADPH  (cytosol)
   Genes: NZ_AAXG02000012_1_208

21. Rhamnulose-1-phosphate aldolase (RMPA), EC 4.1.2.19
   L-Rhamnulose 1-phosphate <=> Dihydroxyacetone phosphate + L-Lactaldehyde  (cytosol)
   Genes: NZ_AAXG02000002_1_40

22. Tagatose-bisphosphate aldolase (TGBPA), EC 4.1.2.40
   D-Tagatose 1,6-biphosphate <=> Dihydroxyacetone phosphate + Glyceraldehyde 3-phosphate  (cytosol)

23. Lactaldehyde dehydrogenase (LCADi), EC 1.2.1.22
   H2O + L-Lactaldehyde + NAD+ => 2 H+ + L-Lactate + NADH  (cytosol)
   Genes: NZ_AAXG02000028_1_197

24. Lacaldehyde reductase (S-propane-1,2-diol forming) (LCARS), EC 1.1.1.77
   H+ + L-Lactaldehyde + NADH <=> (S)-Propane-1,2-diol + NAD+  (cytosol)
   Genes: NZ_AAXG02000002_1_39 or NZ_AAXG02000005_1_35

25. Methylisocitrate lyase (MCITL2), EC 4.1.3.30
   Methylisocitrate <=> Pyruvate + Succinate  (cytosol)
   Genes: NZ_AAXG02000013_1_118

26. 3-oxoacid CoA-transferase (Succinyl-CoA: 3-methylbutanoate) (OCOAT2r)
   Succinyl-CoA + 3-Methylbutanoic acid <=> Succinate + Isovaleryl-CoA  (cytosol)
   Genes: NZ_AAXG02000004_1_40

27. 4-methyl-2-oxopentaoate dehydrogenase (ferredoxin) (VOR1b)
   4-Methyl-2-oxopentanoate + CoA + Ferredoxin (oxidized form 4:2) <=> CO2 + H+ + Isovaleryl-CoA + Ferredoxin (reduced form 4:2)  (cytosol)

28. Butyraldehyde:ferredoxin oxidoreductase (BUTAFDOR)
   Butanal + H2O + Ferredoxin (oxidized form 4:2) <=> Butyrate (n-C4:0) + 3 H+ + Ferredoxin (reduced form 4:2)  (cytosol)

29. Pyruvate synthase (POR3b)
   2-Oxobutanoate + CoA + Ferredoxin (oxidized form 4:2) <=> CO2 + H+ + Propanoyl-CoA + Ferredoxin (reduced form 4:2)  (cytosol)

30. 3-methyl-2-oxobutanoate dehydrogenase (ferredoxin) (VOR2b)
   3-Methyl-2-oxobutanoate + CoA + Ferredoxin (oxidized form 4:2) <=> CO2 + H+ + Isobutyryl-CoA + Ferredoxin (reduced form 4:2)  (cytosol)

31. 2-methylcitrate synthase (MCITS), EC 2.3.3.5
   H2O + Oxaloacetate + Propanoyl-CoA => 2-Methylcitrate + CoA + H+  (cytosol)
   Genes: NZ_AAXG02000028_1_187

32. 2-methylcitrate dehydratase (MCITD), EC 4.2.1.79
   2-Methylcitrate => Cis-2-Methylaconitate + H2O  (cytosol)

33. 2-methylisocitrate dehydratase (MICITDr), EC 4.2.1.99
   Cis-2-Methylaconitate + H2O <=> Methylisocitrate  (cytosol)
   Genes: NZ_AAXG02000032_1_300

34. Propanoyl-CoA: succinate CoA-transferase (PPCSCT), EC 2.8.3.1
   Propanoyl-CoA + Succinate => Propionate (n-C3:0) + Succinyl-CoA  (cytosol)
   Genes: NZ_AAXG02000004_1_40

35. Acetate-CoA ligase (ADP-forming) (ACCOAL), EC 6.2.1.13
   ATP + CoA + Propionate (n-C3:0) => ADP + Phosphate + Propanoyl-CoA  (cytosol)

36. Phosphate acetyltransferase (PTA2), EC 2.3.1.8
   Phosphate + Propanoyl-CoA => CoA + Propanoyl phosphate  (cytosol)
   Genes: NZ_AAXG02000004_1_95

37. Propionate kinase (PPAKr), EC 2.7.2.15
   ADP + Propanoyl phosphate <=> ATP + Propionate (n-C3:0)  (cytosol)
   Genes: NZ_AAXG02000012_1_201

38. Methylmalonyl-CoA mutase (MMM)
   Succinyl-CoA => (S)-Methylmalonyl-CoA  (cytosol)

39. Methylmalonyl-CoA epimerase (MME), EC 5.1.99.1
   (R)-Methylmalonyl-CoA <=> (S)-Methylmalonyl-CoA  (cytosol)

40. Methylmalonyl-CoA mutase (MMM2), EC 5.4.99.2
   Succinyl-CoA => (R)-Methylmalonyl-CoA  (cytosol)
   Genes: NZ_AAXG02000013_1_115

41. Glycerol kinase (GLYK), EC 2.7.1.30
   ATP + Glycerol => ADP + Glycerol 3-phosphate + H+  (cytosol)
   Genes: NZ_AAXG02000005_1_158

42. Glycerol-3-phosphatase (G3PT), EC 3.1.3.21
   Glycerol 3-phosphate + H2O => Glycerol + Phosphate  (cytosol)
   Genes: NZ_AAXG02000016_1_123

43. Alcohol dehydrogenase (butanol) (ALCD4), EC 1.1.1, 1.1.1.-
   NAD+ + Butanol <=> Butanal + H+ + NADH  (cytosol)
   Genes: NZ_AAXG02000028_1_197

44. Aldehyde dehydrogenase (butanal, NAD) (ALDD4)
   Butanal + H2O + NAD+ => Butyrate (n-C4:0) + 2 H+ + NADH  (cytosol)

45. Aldehyde dehydrogenase (phenylacetaldehyde, NAD) (ALDD19xr), EC 1.2.1.5
   H2O + NAD+ + Phenylacetaldehyde <=> 2 H+ + NADH + Phenylacetic acid  (cytosol)

46. Phenylacetate-CoA ligase (PACCOAL), EC 6.2.1.30
   ATP + CoA + Phenylacetic acid => AMP + Phenylacetyl-CoA + Diphosphate  (cytosol)
   Genes: NZ_AAXG02000055_1_27

47. Allantoate amidohydrolase (ALLTAMH), EC 3.5.3.9
   Allantoate + 2 H+ + 2 H2O => CO2 + 2 Ammonium + (-)-Ureidoglycolate  (cytosol)

48. Altronate hydrolase (ALTRH), EC 4.2.1.7
   D-Altronate => 2-Dehydro-3-deoxy-D-gluconate + H2O  (cytosol)

49. 2-dehydro-3-deoxygluconokinase (DDGLK), EC 2.7.1.45
   2-Dehydro-3-deoxy-D-gluconate + ATP => 2-Dehydro-3-deoxy-D-gluconate 6-phosphate + ADP + H+  (cytosol)
   Genes: NZ_AAXG02000053_1_67

50. N-acetyl-D-mannosamine kinase (AMANK), EC 2.7.1.60
   N-Acetyl-D-mannosamine + ATP => N-Acetyl-D-mannosamine 6-phosphate + ADP + H+  (cytosol)
   Genes: NZ_AAXG02000055_1_12

51. L-fucose isomerase (ARABDI), EC 5.3.1.3
   D Arabinose <=> D-Ribulose  (cytosol)
   Genes: NZ_AAXG02000010_1_33

52. L-arabinose isomerase (ARAI), EC 5.3.1.4
   L-Arabinose <=> L-Ribulose  (cytosol)
   Genes: NZ_AAXG02000034_1_17

53. L-ribulokinase (L-ribulose) (RBK_L1), EC 2.7.1.16
   ATP + L-Ribulose => ADP + H+ + L-Ribulose 5-phosphate  (cytosol)
   Genes: NZ_AAXG02000034_1_16

54. L-ribulose-phosphate 4-epimerase (RBP4E), EC 5.1.3.4
   L-Ribulose 5-phosphate <=> D-Xylulose 5-phosphate  (cytosol)
   Genes: NZ_AAXG02000034_1_18

55. 6-phospho-beta-glucosidase (BGLA1)
   H2O + 6pgg c => D-Glucose 6-phosphate + D-Glucose  (cytosol)
   Genes: NZ_AAXG02000004_1_127 or NZ_AAXG02000029_1_3

56. 3,5-cyclic-nucleotide phosphodiesterase (CDGUNPD)
   H2O + Cyclic diguanosine monophosphate => H+ + 5-Phosphoguanylyl(3->5)guanosine  (cytosol)
   Genes: NZ_AAXG02000006_1_41 or NZ_AAXG02000008_1_39 or NZ_AAXG02000010_1_165 or NZ_AAXG02000013_1_76 or NZ_AAXG02000032_1_15 or NZ_AAXG02000041_1_2 or NZ_AAXG02000041_1_33

57. Cytidine hydrolase (CYTDH), EC 3.2.2.8
   Cytidine + H2O => Cytosine + D-Ribose  (cytosol)
   Genes: NZ_AAXG02000001_1_54 or NZ_AAXG02000010_1_148

58. Ribokinase (RBK), EC 2.7.1.15
   ATP + D-Ribose => ADP + H+ + Alpha-D-Ribose 5-phosphate  (cytosol)
   Genes: NZ_AAXG02000029_1_27

59. Phosphopentomutase (PPM), EC 5.4.2, 5.4.2.2, 5.4.2.7
   Alpha-D-Ribose 1-phosphate <=> Alpha-D-Ribose 5-phosphate  (cytosol)

60. Ribose 5-phosphate phosphatase (R5PP)
   H2O + Alpha-D-Ribose 5-phosphate => Phosphate + D-Ribose  (cytosol)
   Genes: NZ_AAXG02000016_1_123

61. 2,3-diaminopropionate amonnia lyase (DAPAL), EC 4.3.1.15
   2,3-diaminopropionate + H2O => 2 Ammonium + Pyruvate  (cytosol)
   Genes: NZ_AAXG02000010_1_59

62. Diacetylchitobiose-6-phosphate hydrolase (DC6PH)
   Diacetylchitobiose-6-phosphate + H2O => N-Acetyl-D-glucosamine + N-Acetyl-D-glucosamine 6-phosphate  (cytosol)

63. 2,4-dihydroxyhept-2-ene-1,7-dioic acid aldolase (DHEDAA), EC 4.1.2.52
   2,4-Dihydroxyhept-2-enedioate => Pyruvate + Succinic semialdehyde  (cytosol)

64. Deoxyribokinase (DRBK), EC 2.7.1.15
   ATP + Deoxyribose => 2-Deoxy-D-ribose 5-phosphate + ADP + H+  (cytosol)
   Genes: NZ_AAXG02000029_1_27

65. Deoxyribose-phosphate aldolase (DRPA), EC 4.1.2.4
   2-Deoxy-D-ribose 5-phosphate => Acetaldehyde + Glyceraldehyde 3-phosphate  (cytosol)
   Genes: NZ_AAXG02000007_1_169

66. Aldehyde dehydrogenase (acetaldehyde, NAD) (ALDD2x), EC 1.2.1.5
   Acetaldehyde + H2O + NAD+ => Acetate + 2 H+ + NADH  (cytosol)
   Genes: NZ_AAXG02000005_1_35

67. Phosphopentomutase 2 (deoxyribose) (PPM2), EC 5.4.2.7
   2-Deoxy-D-ribose 1-phosphate <=> 2-Deoxy-D-ribose 5-phosphate  (cytosol)

68. Fatty acid oxidation (Butanoyl-CoA ) (FAO4)
   Butanoyl-CoA + FAD + H2O + NAD+ => Acetoacetyl-CoA + FADH2 + H+ + NADH  (cytosol)

69. Beta-fructofuranosidase (FFSD), EC 3.2.1.26
   H2O + Sucrose 6-phosphate => D-Fructose + D-Glucose 6-phosphate  (cytosol)
   Genes: NZ_AAXG02000007_1_160

70. Fructose-1-phosphate kinase (FRUK), EC 2.7.1.56
   ATP + D-Fructose 1-phosphate => ADP + D-Fructose 1,6-bisphosphate + H+  (cytosol)
   Genes: NZ_AAXG02000013_1_63

71. Fructoselysine Kinase (FRULYSK)
   ATP + Fructoselysine => ADP + Fructoselysine Phosphate + H+  (cytosol)

72. Glycerol-2-phosphate phosphatase (G2PP), EC 3.1.3.19
   Glycerol 2-phosphate + H2O => Glycerol + Phosphate  (cytosol)
   Genes: NZ_AAXG02000006_1_43

73. L-galactonate oxidoreductase (GALCTLO), EC 1.1.1.
   L-Galactonate + NAD+ => H+ + NADH + D-Tagaturonate  (cytosol)

74. Glucuronate isomerase (D-galacturonate) (GUI2), EC 5.3.1.12
   D-Galacturonate <=> D-Tagaturonate  (cytosol)
   Genes: NZ_AAXG02000053_1_72

75. Tagaturonate reductase (TAGURr), EC 1.1.1.58
   D-Altronate + NAD+ <=> H+ + NADH + D-Tagaturonate  (cytosol)

76. Aldose-1-epimerase (GALM2pp), EC 5.1.3.3
   Beta D-Galactose => D-Galactose  (periplasm)

77. A-galactosidase (melibiose) (GALS3), EC 3.2.1.22
   H2O + Melibiose => D-Galactose + D-Glucose  (cytosol)
   Genes: NZ_AAXG02000005_1_133

78. Galactokinase (GALKr), EC 2.7.1.6
   ATP + D-Galactose <=> ADP + Alpha-D-Galactose 1-phosphate + H+  (cytosol)
   Genes: NZ_AAXG02000053_1_52

79. UDPglucose--hexose-1-phosphate uridylyltransferase (UGLT), EC 2.7.7.12
   Alpha-D-Galactose 1-phosphate + UDPglucose <=> D-Glucose 1-phosphate + UDPgalactose  (cytosol)

80. Maltodextrin phosphorylase (maltopentaose) (MLTP1), EC 2.4.1.1
   Maltopentaose + Phosphate <=> D-Glucose 1-phosphate + Maltotetraose  (cytosol)
   Genes: NZ_AAXG02000019_1_53

81. Maltodextrin phosphorylase (maltohexaose) (MLTP2), EC 2.4.1.1
   Maltohexaose + Phosphate <=> D-Glucose 1-phosphate + Maltopentaose  (cytosol)
   Genes: NZ_AAXG02000019_1_53

82. Maltodextrin phosphorylase (maltoheptaose) (MLTP3), EC 2.4.1.1
   Maltoheptaose + Phosphate <=> D-Glucose 1-phosphate + Maltohexaose  (cytosol)
   Genes: NZ_AAXG02000019_1_53

83. Amylomaltase (maltohexaose) (AMALT4), EC 2.4.1.25
   Maltose + Maltohexaose => D-Glucose + Maltoheptaose  (cytosol)
   Genes: NZ_AAXG02000016_1_122

84. Maltodextrin glucosidase (maltoheptaose) (MLTG5), EC 3.2.1.20
   H2O + Maltoheptaose => D-Glucose + Maltohexaose  (cytosol)
   Genes: NZ_AAXG02000005_1_133

85. Maltodextrin glucosidase (maltohexaose) (MLTG4), EC 3.2.1.20
   H2O + Maltohexaose => D-Glucose + Maltopentaose  (cytosol)
   Genes: NZ_AAXG02000005_1_133

86. Amylomaltase (maltopentaose) (AMALT3), EC 2.4.1.25
   Maltose + Maltopentaose => D-Glucose + Maltohexaose  (cytosol)
   Genes: NZ_AAXG02000016_1_122

87. Maltodextrin glucosidase (maltopentaose) (MLTG3), EC 3.2.1.74
   H2O + Maltopentaose => D-Glucose + Maltotetraose  (cytosol)
   Genes: NZ_AAXG02000005_1_133

88. Amylomaltase (maltotetraose) (AMALT2), EC 2.4.1.25
   Maltose + Maltotetraose => D-Glucose + Maltopentaose  (cytosol)
   Genes: NZ_AAXG02000016_1_122

89. Maltodextrin glucosidase (maltotetraose) (MLTG2)
   H2O + Maltotetraose => D-Glucose + Maltotriose  (cytosol)
   Genes: NZ_AAXG02000005_1_133

90. Amylomaltase (maltotriose) (AMALT1), EC 2.4.1.25
   Maltose + Maltotriose => D-Glucose + Maltotetraose  (cytosol)
   Genes: NZ_AAXG02000016_1_122

91. Maltodextrin glucosidase (maltotriose) (MLTG1), EC 3.2.1.20
   H2O + Maltotriose => D-Glucose + Maltose  (cytosol)
   Genes: NZ_AAXG02000005_1_133

92. Maltose trehalose isomerase (MTI), EC 5.4.99.16
   Trehalose <=> Maltose  (cytosol)

93. UDPglucose 4-epimerase (UDPG4E), EC 5.1.3.2
   UDPglucose <=> UDPgalactose  (cytosol)
   Genes: NZ_AAXG02000002_1_14 or NZ_AAXG02000007_1_109 or NZ_AAXG02000053_1_53

94. Galactitol-1-phosphate dehydrogenase (GLTPD), EC 1.1.1.251, 1.1.1.
   Galactitol 1-phosphate + NAD+ <=> H+ + NADH + D-Tagatose 6-phosphate  (cytosol)

95. Phosphofructokinase (PFK_2), EC 2.7.1.56
   ATP + D-Tagatose 6-phosphate => ADP + H+ + D-Tagatose 1,6-biphosphate  (cytosol)
   Genes: NZ_AAXG02000012_1_107

96. Glucuronate isomerase (D-glucuronate) (GUI1), EC 5.3.1.12
   D-Glucuronate <=> D-Fructuronate  (cytosol)
   Genes: NZ_AAXG02000053_1_72

97. Mannonate oxidoreductase (MANAO), EC 1.1.1.57
   D-Mannonate + NAD+ <=> D-Fructuronate + H+ + NADH  (cytosol)

98. Hydroxypyruvate isomerase (HPYRI), EC 5.3.1.22
   Hydroxypyruvate <=> 2-Hydroxy-3-oxopropanoate  (cytosol)

99. Tartronate semialdehyde reductase (TRSARr), EC 1.1.1.60
   2-Hydroxy-3-oxopropanoate + H+ + NADH <=> (R)-Glycerate + NAD+  (cytosol)
   Genes: NZ_AAXG02000013_1_109

100. Hydroxypyruvate reductase (NADH) (HPYRRx), EC 1.1.1.81
   H+ + Hydroxypyruvate + NADH => (R)-Glycerate + NAD+  (cytosol)
   Genes: NZ_AAXG02000014_1_11

101. B-galactosidase (LACZ), EC 3.2.1.23
   H2O + Lactose => D-Galactose + D-Glucose  (cytosol)
   Genes: NZ_AAXG02000044_1_10 or NZ_AAXG02000047_1_54

102. B-galactosidase (LACZpp), EC 3.2.1.23
   H2O + Lactose => D-Galactose + D-Glucose  (periplasm)

103. Lyxose isomerase (LYXI), EC 5.3.1.-
   L-Lyxose => L-Xylulose  (cytosol)
   Genes: NZ_AAXG02000002_1_38

104. L-xylulokinase (XYLK2), EC 2.7.1.53
   ATP + L-Xylulose => ADP + H+ + L-Xylulose 5-phosphate  (cytosol)

105. L-xylulose 5-phosphate 3-epimerase (X5PL3E), EC 5.1.3.22
   L-Xylulose 5-phosphate => L-Ribulose 5-phosphate  (cytosol)
   Genes: NZ_AAXG02000034_1_18

106. 2-O-alpha-mannosyl-6-phosphate-D-glycerate hydrolase (MANPGH), EC 3.2.1.170
   H2O + 2(alpha-D-Mannosyl-6-phosphate)-D-glycerate => (R)-Glycerate + D-Mannose 6-phosphate  (cytosol)

107. Mannose 6-phosphate phosphatase (MN6PP)
   H2O + D-Mannose 6-phosphate => D-Mannose + Phosphate  (cytosol)
   Genes: NZ_AAXG02000016_1_123

108. Hexokinase (D-mannose:ATP) (HEX4), EC 2.7.1.7
   ATP + D-Mannose => ADP + H+ + D-Mannose 6-phosphate  (cytosol)

109. Phosphomannomutase (PMANM), EC 5.4.2.8
   D-Mannose 1-phosphate <=> D-Mannose 6-phosphate  (cytosol)
   Genes: NZ_AAXG02000002_1_111

110. D-mannonate hydrolyase (MNNH), EC 4.2.1.8
   D-Mannonate => 2-Dehydro-3-deoxy-D-gluconate + H2O  (cytosol)
   Genes: NZ_AAXG02000034_1_34 or NZ_AAXG02000053_1_71

111. 2-Oxobutanoate formate lyase (OBTFL), EC 2.3.1.54
   2-Oxobutanoate + CoA => Formate + Propanoyl-CoA  (cytosol)
   Genes: NZ_AAXG02000006_1_119 or NZ_AAXG02000006_1_120 or NZ_AAXG02000047_1_58 or (NZ_AAXG02000047_1_58 and NZ_AAXG02000047_1_60)

112. Phosphoglycolate phosphatase (PGLYCP), EC 3.1.3.18
   2-Phosphoglycolate + H2O => Glycolate + Phosphate  (cytosol)
   Genes: NZ_AAXG02000002_1_80 or NZ_AAXG02000005_1_77 or NZ_AAXG02000034_1_6

113. Glycolate oxidase (GLYCTO2)
   Glycolate + Ubiquinone-8 => Glyoxylate + Ubiquinol-8  (cytosol)

114. Glycolate oxidase (GLYCTO3)
   Glycolate + Menaquinone 8 => Glyoxylate + Menaquinol 8  (cytosol)

115. Glycolate oxidase (GLYCTO4)
   2-Demethylmenaquinone 8 + Glycolate => 2-Demethylmenaquinol 8 + Glyoxylate  (cytosol)

116. Propanal:ferredoxin oxidoreductase (PPAAFDOR)
   H2O + Propanal + Ferredoxin (oxidized form 4:2) => 3 H+ + Propionate (n-C3:0) + Ferredoxin (reduced form 4:2)  (cytosol)

117. Ribose 5-phosphate phosphatase (R5PPpp)
   H2O + Alpha-D-Ribose 5-phosphate => Phosphate + D-Ribose  (periplasm)

118. L-rhamnose isomerase (RMI), EC 5.3.1.14
   L-Rhamnose <=> L-Rhamnulose  (cytosol)
   Genes: NZ_AAXG02000002_1_38

119. Rhamnulokinase (RMK), EC 2.7.1.5
   ATP + L-Rhamnulose => ADP + H+ + L-Rhamnulose 1-phosphate  (cytosol)
   Genes: NZ_AAXG02000002_1_37

120. Sucrose hydrolyzing enzyme (SUCR), EC 3.2.1.48
   H2O + Sucrose => D-Fructose + D-Glucose  (cytosol)
   Genes: NZ_AAXG02000007_1_160

121. Taurine dioxygenase (TAUDO), EC 1.14.11.17
   2-Oxoglutarate + O2 + Taurine => Aminoacetaldehyde + CO2 + H+ + Sulfite + Succinate  (cytosol)

122. Trehalose-6-phosphate hydrolase (TRE6PH), EC 3.2.1.93
   H2O + Alpha,alpha'-Trehalose 6-phosphate => D-Glucose 6-phosphate + D-Glucose  (cytosol)
   Genes: NZ_AAXG02000007_1_131

123. Alpha,alpha-trehalase (TREH), EC 3.2.1.28
   H2O + Trehalose => 2 D-Glucose  (cytosol)

124. Alpha,alpha-trehalase (periplasm) (TREHpp), EC 3.2.1.28
   H2O + Trehalose => 2 D-Glucose  (periplasm)

125. UDPgalactose pyrophosphohydrolase (UDPGALPpp), EC 3.6.1.45
   H2O + UDPgalactose => Alpha-D-Galactose 1-phosphate + 2 H+ + UMP  (periplasm)

126. D-galactose 1-phosphatase (GAL1PPpp), EC 3.1.3.94
   Alpha-D-Galactose 1-phosphate + H2O => D-Galactose + Phosphate  (periplasm)

127. Uridine hydrolase (URIH), EC 3.2.2.3
   H2O + Uridine => D-Ribose + Uracil  (cytosol)
   Genes: NZ_AAXG02000001_1_54 or NZ_AAXG02000010_1_148

128. Xylose isomerase (XYLI1), EC 5.3.1.5
   D-Xylose <=> D-Xylulose  (cytosol)

129. Xylulokinase (XYLK), EC 2.7.1.17
   ATP + D-Xylulose => ADP + H+ + D-Xylulose 5-phosphate  (cytosol)
   Genes: NZ_AAXG02000006_1_121 or NZ_AAXG02000010_1_178